1737424.61 (emmamglass/ProbioticsAndWomensHealth): Drug metabolism - cytochrome P450
Organism: Blautia massiliensis (ex Durand et al. 2017)
3 reactions and 1 gene.
The model file names no subsystems; reactions are grouped by the subsystem or pathway that their identifiers have in BiGG, VMH, KEGG or MetaCyc, so a group may be only a fragment of its pathway.
Identifiers like bfr:BF1290 are KEGG genes, often of other species, which seem to stand in for this genome's matching genes.

1. 2-phenyl-1,3-propanediol monocarbamate:NAD+ oxidoreductase, EC 1.1.1.1
   2-Phenyl-1,3-propanediol monocarbamate + NAD <-> 3-Carbamoyl-2-phenylpropionaldehyde + NADH + H+  (cytosol)
   Genes: bfr:BF1290

2. 4-hydroxy-5-phenyltetrahydro-1,3-oxazin-2-one:NAD+ oxidoreductase, EC 1.1.1.1
   4-Hydroxy-5-phenyltetrahydro-1,3-oxazin-2-one + NAD -> 5-Phenyl-1,3-oxazinane-2,4-dione + NADH + H+  (cytosol)
   Genes: bfr:BF1290

3. alcophosphamide:NAD+ oxidoreductase, EC 1.1.1.1
   Aldophosphamide + NADH + H+ <-> Alcophosphamide + NAD  (cytosol)
   Genes: bfr:BF1290